Cholesterol metabolism in an organism or community that the file does not name
Subsystem of Tepidimicrobiaceae_MAG_11_testmultiplegenomes (TheMEMOLab/SalmonMicrobialGenomeAtlas_SMGA), a genome-scale metabolic model of an organism or community that the file does not name. It holds 3 reactions and 2 genes.

reaction | equation | compartment | EC | gene rule | PMID
DMATT: Dimethylallyltranstransferase | Dimethylallyl diphosphate + Isopentenyl diphosphate → Geranyl diphosphate + Diphosphate | cytosol | 2.5.1.1 | - | -
GRTT: Geranyltranstransferase | Geranyl diphosphate + Isopentenyl diphosphate → Farnesyl diphosphate + Diphosphate | cytosol | 2.5.1.10 | Tepidimicrobiaceae_MAG_11__testmultiplegenomes.RAST.CDS.554 | -
FT: Farnesyltranstransferase (Trans, Trans, Cis-Geranylgeranyl Diphosphate-Generating) | Farnesyl diphosphate + Isopentenyl diphosphate → Diphosphate + trans,trans,cis-Geranylgeranyl diphosphate | cytosol | 2.5.1.- | Tepidimicrobiaceae_MAG_11__testmultiplegenomes.RAST.CDS.1748 | -

Genes: Tepidimicrobiaceae_MAG_11__testmultiplegenomes.RAST.CDS.1748, Tepidimicrobiaceae_MAG_11__testmultiplegenomes.RAST.CDS.554